Thioalkalivibrio_SEED_model (Leosair/MetNet): Arginine and proline metabolism
Organism: an organism or community that the file does not name
23 reactions and 24 genes.
The model file names no subsystems; reactions are grouped by the subsystem or pathway that their identifiers have in BiGG, VMH, KEGG or MetaCyc, so a group may be only a fragment of its pathway.

1. Creatinine iminohydrolase, EC 3.5.4.1, 3.5.4.21
   H2O + H+ + Creatinine ⇌ NH3 + N-Methylhydantoin  (cytosol_0)
   Genes: fig.6666666.1085954.peg.1673

2. 1-Pyrroline-4-hydroxy-2-carboxylate aminohydrolase (decyclizing), EC 3.5.4.22
   NH3 + 2,5-Dioxopentanoate → H2O + H+ + 1-Pyrroline-4-hydroxy-2-carboxylate  (cytosol_0)
   Genes: fig.6666666.1085954.peg.824 or fig.6666666.1085954.peg.1671

3. gamma-glutamyl-gamma aminobutyric acid dehydrogenase, EC 1.2.1.-
   H2O + NADP + gamma-glutamyl-gamma-butyraldehyde → NADPH + 2 H+ + gamma-Glutamyl-GABA  (cytosol_0)
   Genes: fig.6666666.1085954.peg.3067

4. L-Proline:NADP+ 5-oxidoreductase, EC 1.5.1.2
   NADP + L-Proline ⇌ NADPH + 2 H+ + 1-Pyrroline-5-carboxylate  (cytosol_0)
   Genes: fig.6666666.1085954.peg.1503

5. L-Proline:NAD+ 5-oxidoreductase, EC 1.5.1.2
   NAD + L-Proline ⇌ NADH + 2 H+ + 1-Pyrroline-5-carboxylate  (cytosol_0)
   Genes: fig.6666666.1085954.peg.1503

6. carbamoyl-phosphate:N2-acetyl-L-ornithine carbamoyltransferase, EC 2.1.3.9
   Carbamoylphosphate + N-Acetylornithine → Phosphate + H+ + N-Acetyl-L-citrulline  (cytosol_0)
   Genes: fig.6666666.1085954.peg.1999

7. N2-Acetyl-L-ornithine amidohydrolase, EC 3.5.1.14, 3.5.1.16
   H2O + N-Acetylornithine ⇌ Acetate + Ornithine  (cytosol_0)
   Genes: fig.6666666.1085954.peg.733

8. N2-Acetyl-L-ornithine:L-glutamate N-acetyltransferase, EC 2.3.1.35
   L-Glutamate + N-Acetylornithine ⇌ Ornithine + N-Acetyl-L-glutamate  (cytosol_0)
   Genes: fig.6666666.1085954.peg.2376

9. L ornithine carboxy lyase putrescine forming, EC 4.1.1.17
   Ornithine + H+ → CO2 + Putrescine  (cytosol_0)
   Genes: fig.6666666.1085954.peg.2018

10. L Arginine 4 aminobutanoate amidinotransferase, EC 2.1.4.1
   L-Arginine + GABA ⇌ Ornithine + 4-Guanidinobutanoate  (cytosol_0)
   Genes: fig.6666666.1085954.peg.1504

11. Carbamoyl-phosphate:L-ornithine carbamoyltransferase, EC 2.1.3.3
   Ornithine + Carbamoylphosphate → Phosphate + H+ + Citrulline  (cytosol_0)
   Genes: fig.6666666.1085954.peg.1062

12. 4-Guanidinobutanoate amidinohydrolase, EC 3.5.3.7
   H2O + 4-Guanidinobutanoate ⇌ Urea + GABA  (cytosol_0)
   Genes: fig.6666666.1085954.peg.462

13. Agmatine amidinohydrolase, EC 3.5.3.11
   H2O + Agmatine → Urea + Putrescine  (cytosol_0)
   Genes: fig.6666666.1085954.peg.2541

14. 4-Aminobutyraldehyde:NAD+ oxidoreductase, EC 1.2.1.3
   H2O + NADP + 4-Aminobutanal → NADPH + 2 H+ + GABA  (cytosol_0)
   Genes: fig.6666666.1085954.peg.552 or fig.6666666.1085954.peg.1865 or fig.6666666.1085954.peg.1767

15. 4-aminobutanal:NAD+ 1-oxidoreductase, EC 1.2.1.-, 1.2.1.19, 1.2.1.3
   H2O + NAD + 4-Aminobutanal → NADH + 2 H+ + GABA  (cytosol_0)
   Genes: (fig.6666666.1085954.peg.1767 or fig.6666666.1085954.peg.1865 or fig.6666666.1085954.peg.552) or fig.6666666.1085954.peg.3067

16. rxn05126, EC 1.2.1.-
   H2O + NAD + gamma-glutamyl-gamma-butyraldehyde → NADH + 2 H+ + gamma-Glutamyl-GABA  (cytosol_0)
   Genes: fig.6666666.1085954.peg.3067

17. N acetyl L glutamate 5 semialdehyde NADP plus 5 oxidoreductase phosphrylating, EC 1.2.1.38
   NADPH + H+ + n-acetylglutamyl-phosphate → NADP + Phosphate + 2-Acetamido-5-oxopentanoate  (cytosol_0)
   Genes: fig.6666666.1085954.peg.2129

18. Urea-1-carboxylate amidohydrolase, EC 3.5.1.54
   H2O + 3 H+ + Allophanate → 2 CO2 + 2 NH3  (cytosol_0)
   Genes: fig.6666666.1085954.peg.2075 and fig.6666666.1085954.peg.2074

19. ATP:L-glutamate 5-phosphotransferase, EC 2.7.2.11
   ATP + L-Glutamate ⇌ ADP + L-Glutamyl 5-phosphate  (cytosol_0)
   Genes: fig.6666666.1085954.peg.179

20. L glutamate 5 semialdehyde NADP plus 5 oxidoreductase phosphorylating, EC 1.2.1.41
   NADPH + H+ + L-Glutamyl 5-phosphate → NADP + Phosphate + L-Glutamate5-semialdehyde  (cytosol_0)
   Genes: fig.6666666.1085954.peg.876

21. L-glutamate 5-semialdehyde dehydratase (spontaneous)
   L-Glutamate5-semialdehyde → H2O + H+ + 1-Pyrroline-5-carboxylate  (cytosol_0)
   Genes: unknown gene

22. L-Glutamate 5-semialdehyde:NAD+ oxidoreductase, EC 1.2.1.88, 1.5.1.12
   H2O + NAD + L-Glutamate5-semialdehyde → NADH + L-Glutamate + 2 H+  (cytosol_0)
   Genes: fig.6666666.1085954.peg.2444 or fig.6666666.1085954.peg.1597

23. Acetyl-CoA:L-glutamate N-acetyltransferase, EC 2.3.1.1
   Acetyl-CoA + L-Glutamate → CoA + H+ + N-Acetyl-L-glutamate  (cytosol_0)
   Genes: fig.6666666.1085954.peg.3135 or fig.6666666.1085954.peg.2376